Cardiolipin Biosynthesis CL(i-13:0/17:0/i-17:0/i-19:0) (SMP0317371)

Organism: Mus musculus
Category: Metabolite Pathway / Metabolic

Description
Cardiolipin (CL) is an important component of the inner mitochondrial membrane where it constitutes about 20% of the total lipid composition. It is essential for the optimal function of numerous enzymes that are involved in mitochondrial energy metabolism (Wikipedia). Cardiolipin biosynthesis occurs mainly in the mitochondria, but there also exists an alternative synthesis route for CDP-diacylglycerol that takes place in the endoplasmic reticulum. This second route may supplement this pathway. All membrane-localized enzymes are coloured dark green in the image. First, dihydroxyacetone phosphate (or glycerone phosphate) from glycolysis is used by the cytosolic enzyme glycerol-3-phosphate dehydrogenase [NAD(+)] to synthesize sn-glycerol 3-phosphate. Second, the mitochondrial outer membrane enzyme glycerol-3-phosphate acyltransferase esterifies an acyl-group to the sn-1 position of sn-glycerol 3-phosphate to form 1-acyl-sn-glycerol 3-phosphate (lysophosphatidic acid or LPA). Third, the enzyme 1-acyl-sn-glycerol-3-phosphate acyltransferase converts LPA into phosphatidic acid (PA or 1,2-diacyl-sn-glycerol 3-phosphate) by esterifying an acyl-group to the sn-2 position of the glycerol backbone. PA is then transferred to the inner mitochondrial membrane to continue cardiolipin synthesis. Fourth, magnesium-dependent phosphatidate cytidylyltransferase catalyzes the conversion of PA into CDP-diacylglycerol. Fifth, CDP-diacylglycerol--glycerol-3-phosphate 3-phosphatidyltransferase synthesizes phosphatidylglycerophosphate (PGP). Sixth, phosphatidylglycerophosphatase and protein-tyrosine phosphatase dephosphorylates PGP to form phosphatidylglycerol (PG). Last, cardiolipin synthase catalyzes the synthesis of cardiolipin by transferring a phosphatidyl group from a second CDP-diacylglycerol to PG. It requires a divalent metal cation cofactor.

References
PMID 3027100, PMID 3755721, PMID 3015943, PMID 1721057, PMID 16682971, PMID 16141072